Transport, Inner Membrane in an organism or community that the file does not name (part 1 of 2)
Subsystem of iEcSMS35_1347 (pascalaldo/bigg_models_data), a genome-scale metabolic model of an organism or community that the file does not name. It holds 333 reactions and 246 genes.

1. 1,2 diacylglycerol transport via flipping (periplasm to cytoplasm, n-C12:0)
   1,2-Diacyl-sn-glycerol (didodecanoyl, n-C12:0) [periplasm] → 1,2-Diacyl-sn-glycerol (didodecanoyl, n-C12:0) [cytosol]

2. 1,2 diacylglycerol transport via flipping (periplasm to cytoplasm, n-C14:0)
   1,2-Diacyl-sn-glycerol (ditetradecanoyl, n-C14:0) [periplasm] → 1,2-Diacyl-sn-glycerol (ditetradecanoyl, n-C14:0) [cytosol]

3. 1,2 diacylglycerol transport via flipping (periplasm to cytoplasm, n-C14:1)
   1,2-Diacyl-sn-glycerol (ditetradec-7-enoyl, n-C14:1) [periplasm] → 1,2-Diacyl-sn-glycerol (ditetradec-7-enoyl, n-C14:1) [cytosol]

4. 1,2 diacylglycerol transport via flipping (periplasm to cytoplasm, n-C16:0)
   1,2-Diacyl-sn-glycerol (dihexadecanoyl, n-C16:0) [periplasm] → 1,2-Diacyl-sn-glycerol (dihexadecanoyl, n-C16:0) [cytosol]

5. 1,2 diacylglycerol transport via flipping (periplasm to cytoplasm, n-C16:1)
   1,2-Diacyl-sn-glycerol (dihexadec-9-enoyl, n-C16:1) [periplasm] → 1,2-Diacyl-sn-glycerol (dihexadec-9-enoyl, n-C16:1) [cytosol]

6. 1,2 diacylglycerol transport via flipping (periplasm to cytoplasm, n-C18:0)
   1,2-Diacyl-sn-glycerol (dioctadecanoyl, n-C18:0) [periplasm] → 1,2-Diacyl-sn-glycerol (dioctadecanoyl, n-C18:0) [cytosol]

7. 1,2 diacylglycerol transport via flipping (periplasm to cytoplasm, n-C18:1)
   1,2-Diacyl-sn-glycerol (dioctadec-11-enoyl, n-C18:1) [periplasm] → 1,2-Diacyl-sn-glycerol (dioctadec-11-enoyl, n-C18:1) [cytosol]

8. (R)-Propane-1,2-diol facilitated transport (periplasm)
   (R)-Propane-1,2-diol [periplasm] ⇌ (R)-Propane-1,2-diol [cytosol]

9. (S)-Propane-1,2-diol facilitated transport (periplasm)
   (S)-Propane-1,2-diol [periplasm] ⇌ (S)-Propane-1,2-diol [cytosol]

10. 1,4-alpha-D-glucan transport via ABC system (periplasm)
   ATP [cytosol] + 1,4-alpha-D-glucan [periplasm] + H2O [cytosol] → ADP [cytosol] + Phosphate [cytosol] + 1,4-alpha-D-glucan [cytosol] + H+ [cytosol]
   Genes: EcSMS35_4496 and EcSMS35_4495 and EcSMS35_4494 and EcSMS35_4497

11. 2,3-diaminopropionate transport in via proton symport
   H+ [periplasm] + 2,3-diaminopropionate [periplasm] → 2,3-diaminopropionate [cytosol] + H+ [cytosol]

12. 2-Acyl-sn-glycero-3-phosphatidate (n-C12:0) transporter via facilitated diffusion (periplasm)
   2-dodecanoyl-sn-glycerol 3-phosphate [periplasm] → 2-dodecanoyl-sn-glycerol 3-phosphate [cytosol]
   Genes: EcSMS35_2983

13. 2-Acyl-sn-glycero-3-phosphatidate (n-C14:0) transporter via facilitated diffusion (periplasm)
   2-tetradecanoyl-sn-glycerol 3-phosphate [periplasm] → 2-tetradecanoyl-sn-glycerol 3-phosphate [cytosol]
   Genes: EcSMS35_2983

14. 2-Acyl-sn-glycero-3-phosphatidate (n-C14:1) transporter via facilitated diffusion (periplasm)
   2-tetradec-7-enoyl-sn-glycerol 3-phosphate [periplasm] → 2-tetradec-7-enoyl-sn-glycerol 3-phosphate [cytosol]
   Genes: EcSMS35_2983

15. 2-Acyl-sn-glycero-3-phosphatidate (n-C16:0) transporter via facilitated diffusion (periplasm)
   2-hexadecanoyl-sn-glycerol 3-phosphate [periplasm] → 2-hexadecanoyl-sn-glycerol 3-phosphate [cytosol]
   Genes: EcSMS35_2983

16. 2-Acyl-sn-glycero-3-phosphatidate (n-C16:1) transporter via facilitated diffusion (periplasm)
   2-hexadec-9-enoyl-sn-glycerol 3-phosphate [periplasm] → 2-hexadec-9-enoyl-sn-glycerol 3-phosphate [cytosol]
   Genes: EcSMS35_2983

17. 2-Acyl-sn-glycero-3-phosphatidate (n-C18:0) transporter via facilitated diffusion (periplasm)
   2-octadecanoyl-sn-glycerol 3-phosphate [periplasm] → 2-octadecanoyl-sn-glycerol 3-phosphate [cytosol]
   Genes: EcSMS35_2983

18. 2-Acyl-sn-glycero-3-phosphatidate (n-C18:1) transporter via facilitated diffusion (periplasm)
   2-octadec-11-enoyl-sn-glycerol 3-phosphate [periplasm] → 2-octadec-11-enoyl-sn-glycerol 3-phosphate [cytosol]
   Genes: EcSMS35_2983

19. 2-Acyl-sn-glycero-3-phosphoethanolamine (n-C12:0) transporter via facilitated diffusion (periplasm)
   2-Acyl-sn-glycero-3-phosphoethanolamine (n-C12:0) [periplasm] → 2-Acyl-sn-glycero-3-phosphoethanolamine (n-C12:0) [cytosol]
   Genes: EcSMS35_2983

20. 2-Acyl-sn-glycero-3-phosphoethanolamine (n-C14:0) transporter via facilitated diffusion (periplasm)
   2-Acyl-sn-glycero-3-phosphoethanolamine (n-C14:0) [periplasm] → 2-Acyl-sn-glycero-3-phosphoethanolamine (n-C14:0) [cytosol]
   Genes: EcSMS35_2983

21. 2-Acyl-sn-glycero-3-phosphoethanolamine (n-C14:1) transporter via facilitated diffusion (periplasm)
   2-Acyl-sn-glycero-3-phosphoethanolamine (n-C14:1) [periplasm] → 2-Acyl-sn-glycero-3-phosphoethanolamine (n-C14:1) [cytosol]
   Genes: EcSMS35_2983

22. 2-Acyl-sn-glycero-3-phosphoethanolamine (n-C16:0) transporter via facilitated diffusion (periplasm)
   2-Acyl-sn-glycero-3-phosphoethanolamine (n-C16:0) [periplasm] → 2-Acyl-sn-glycero-3-phosphoethanolamine (n-C16:0) [cytosol]
   Genes: EcSMS35_2983

23. 2-Acyl-sn-glycero-3-phosphoethanolamine (n-C16:1) transporter via facilitated diffusion (periplasm)
   2-Acyl-sn-glycero-3-phosphoethanolamine (n-C16:1) [periplasm] → 2-Acyl-sn-glycero-3-phosphoethanolamine (n-C16:1) [cytosol]
   Genes: EcSMS35_2983

24. 2-Acyl-sn-glycero-3-phosphoethanolamine (n-C18:0) transporter via facilitated diffusion (periplasm)
   2-Acyl-sn-glycero-3-phosphoethanolamine (n-C18:0) [periplasm] → 2-Acyl-sn-glycero-3-phosphoethanolamine (n-C18:0) [cytosol]
   Genes: EcSMS35_2983

25. 2-Acyl-sn-glycero-3-phosphoethanolamine (n-C18:1) transporter via facilitated diffusion (periplasm)
   2-Acyl-sn-glycero-3-phosphoethanolamine (n-C18:1) [periplasm] → 2-Acyl-sn-glycero-3-phosphoethanolamine (n-C18:1) [cytosol]
   Genes: EcSMS35_2983

26. 2-Acyl-sn-glycero-3-phosphoglycerol (n-C12:0) transporter via facilitated diffusion (periplasm)
   2-Acyl-sn-glycero-3-phosphoglycerol (n-C12:0) [periplasm] → 2-Acyl-sn-glycero-3-phosphoglycerol (n-C12:0) [cytosol]
   Genes: EcSMS35_2983

27. 2-Acyl-sn-glycero-3-phosphoglycerol (n-C14:0) transporter via facilitated diffusion (periplasm)
   2-Acyl-sn-glycero-3-phosphoglycerol (n-C14:0) [periplasm] → 2-Acyl-sn-glycero-3-phosphoglycerol (n-C14:0) [cytosol]
   Genes: EcSMS35_2983

28. 2-Acyl-sn-glycero-3-phosphoglycerol (n-C14:1) transporter via facilitated diffusion (periplasm)
   2-Acyl-sn-glycero-3-phosphoglycerol (n-C14:1) [periplasm] → 2-Acyl-sn-glycero-3-phosphoglycerol (n-C14:1) [cytosol]
   Genes: EcSMS35_2983

29. 2-Acyl-sn-glycero-3-phosphoglycerol (n-C16:0) transporter via facilitated diffusion (periplasm)
   2-Acyl-sn-glycero-3-phosphoglycerol (n-C16:0) [periplasm] → 2-Acyl-sn-glycero-3-phosphoglycerol (n-C16:0) [cytosol]
   Genes: EcSMS35_2983

30. 2-Acyl-sn-glycero-3-phosphoglycerol (n-C16:1) transporter via facilitated diffusion (periplasm)
   2-Acyl-sn-glycero-3-phosphoglycerol (n-C16:1) [periplasm] → 2-Acyl-sn-glycero-3-phosphoglycerol (n-C16:1) [cytosol]
   Genes: EcSMS35_2983

31. 2-Acyl-sn-glycero-3-phosphoglycerol (n-C18:0) transporter via facilitated diffusion (periplasm)
   2-Acyl-sn-glycero-3-phosphoglycerol (n-C18:0) [periplasm] → 2-Acyl-sn-glycero-3-phosphoglycerol (n-C18:0) [cytosol]
   Genes: EcSMS35_2983

32. 2-Acyl-sn-glycero-3-phosphoglycerol (n-C18:1) transporter via facilitated diffusion (periplasm)
   2-Acyl-sn-glycero-3-phosphoglycerol (n-C18:1) [periplasm] → 2-Acyl-sn-glycero-3-phosphoglycerol (n-C18:1) [cytosol]
   Genes: EcSMS35_2983

33. 3-hydroxypropionate transport via proton symport (periplasm)
   3-Hydroxypropanoate [cytosol] + H+ [cytosol] → 3-Hydroxypropanoate [periplasm] + H+ [periplasm]

34. 5-Dehydro-D-gluconate transport via proton symport, reversible (periplasm)
   5-Dehydro-D-gluconate [periplasm] + H+ [periplasm] ⇌ H+ [cytosol] + 5-Dehydro-D-gluconate [cytosol]
   Genes: EcSMS35_4746

35. 5-Methylthio-D-ribose transport via proton symport (periplasm)
   5-Methylthio-D-ribose [cytosol] + H+ [cytosol] → 5-Methylthio-D-ribose [periplasm] + H+ [periplasm]

36. acetoacetate transport via proton symport  (periplasm)
   Acetoacetate [periplasm] + H+ [periplasm] ⇌ Acetoacetate [cytosol] + H+ [cytosol]
   Genes: EcSMS35_2372

37. acetaldehyde reversible transport (periplasm)
   Acetaldehyde [periplasm] ⇌ Acetaldehyde [cytosol]
   Genes: none (spontaneous)

38. N-Acetyl-D-glucosamine transport via PEP:Pyr PTS  (periplasm)
   N-Acetyl-D-glucosamine [periplasm] + Phosphoenolpyruvate [cytosol] → N-Acetyl-D-glucosamine 6-phosphate [cytosol] + Pyruvate [cytosol]
   Genes: (EcSMS35_2572 and EcSMS35_2026 and EcSMS35_2570 and EcSMS35_2571) or (EcSMS35_0701 and EcSMS35_2570 and EcSMS35_2571)

39. pyruvate reversible transport via proton symport (periplasm)
   Pyruvate [periplasm] + H+ [periplasm] ⇌ Pyruvate [cytosol] + H+ [cytosol]

40. N-acetyl-D-mannosamine transport via PTS  (periplasm)
   N-Acetyl-D-mannosamine [periplasm] + Phosphoenolpyruvate [cytosol] → Pyruvate [cytosol] + N-Acetyl-D-mannosamine 6-phosphate [cytosol]
   Genes: EcSMS35_1371 and EcSMS35_1370 and EcSMS35_1369 and EcSMS35_2570 and EcSMS35_2571

41. N-acetylmuramate transport via PEP:Pyr PTS (periplasm)
   Phosphoenolpyruvate [cytosol] + N-Acetylmuramate [periplasm] → Pyruvate [cytosol] + N-acetylmuramate 6-phosphate [cytosol]
   Genes: EcSMS35_2572 and EcSMS35_2584 and EcSMS35_2570 and EcSMS35_2571

42. N-acetylneuraminate proton symport (periplasm)
   N-Acetylneuraminate [periplasm] + H+ [periplasm] → N-Acetylneuraminate [cytosol] + H+ [cytosol]
   Genes: EcSMS35_3519

43. O-Acetyl-L-serine export via facilitated transport
   O-Acetyl-L-serine [cytosol] → O-Acetyl-L-serine [periplasm]
   Genes: EcSMS35_2731 or EcSMS35_1631

44. acetate reversible transport via proton symport (periplasm)
   Acetate [periplasm] + H+ [periplasm] ⇌ Acetate [cytosol] + H+ [cytosol]

45. Na+/Acetate symport (periplasm)
   Acetate [periplasm] + Sodium [periplasm] → Sodium [cytosol] + Acetate [cytosol]
   Genes: EcSMS35_4529

46. adenine transport via proton symport (reversible) (periplasm)
   Adenine [periplasm] + H+ [periplasm] ⇌ Adenine [cytosol] + H+ [cytosol]
   Genes: EcSMS35_3989 or EcSMS35_4029

47. adenosine transport in via proton symport (periplasm)
   Adenosine [periplasm] + H+ [periplasm] → Adenosine [cytosol] + H+ [cytosol]
   Genes: EcSMS35_3108 or EcSMS35_2544

48. adenosine transport in via proton symport, reversible (periplasm)
   Adenosine [periplasm] + H+ [periplasm] ⇌ Adenosine [cytosol] + H+ [cytosol]
   Genes: EcSMS35_2560

49. Adenosylcobalamin transport via ABC system (periplasm)
   ATP [cytosol] + H2O [cytosol] + Adenosylcobalamin [periplasm] → ADP [cytosol] + Phosphate [cytosol] + Adenosylcobalamin [cytosol] + H+ [cytosol]
   Genes: EcSMS35_1479 and EcSMS35_1481 and EcSMS35_0170

50. 2-oxoglutarate reversible transport via symport (periplasm)
   2-Oxoglutarate [periplasm] + H+ [periplasm] ⇌ 2-Oxoglutarate [cytosol] + H+ [cytosol]
   Genes: EcSMS35_2739

51. D-alanyl-D-alanine (DalaDala) transport via ABC system (periplasm)
   ATP [cytosol] + D-Alanyl-D-alanine [periplasm] + H2O [cytosol] → ADP [cytosol] + Phosphate [cytosol] + D-Alanyl-D-alanine [cytosol] + H+ [cytosol]
   Genes: (EcSMS35_1686 and EcSMS35_1687 and EcSMS35_1688 and EcSMS35_1689 and EcSMS35_1690) or (EcSMS35_3863 and EcSMS35_3862 and EcSMS35_3861 and EcSMS35_3860 and EcSMS35_3859)

52. L-alanine transport via ABC system (periplasm)
   ATP [cytosol] + L-Alanine [periplasm] + H2O [cytosol] → L-Alanine [cytosol] + ADP [cytosol] + Phosphate [cytosol] + H+ [cytosol]
   Genes: EcSMS35_3735 and EcSMS35_3737 and EcSMS35_3739 and EcSMS35_3743 and EcSMS35_3738

53. L-alanine reversible transport via proton symport (periplasm)
   L-Alanine [periplasm] + H+ [periplasm] ⇌ L-Alanine [cytosol] + H+ [cytosol]

54. L-alanine transport in via proton symport (periplasm)
   L-Alanine [periplasm] + H+ [periplasm] → L-Alanine [cytosol] + H+ [cytosol]
   Genes: EcSMS35_4685

55. L-alanine transport in via sodium symport (periplasm)
   L-Alanine [periplasm] + Sodium [periplasm] → Sodium [cytosol] + L-Alanine [cytosol]
   Genes: EcSMS35_0006

56. allantoin transport in via proton symport (periplasm)
   Allantoin [periplasm] + H+ [periplasm] ⇌ Allantoin [cytosol] + H+ [cytosol]
   Genes: EcSMS35_0553

57. D-allose transport via ABC system (periplasm)
   D-Allose [periplasm] + ATP [cytosol] + H2O [cytosol] → ADP [cytosol] + Phosphate [cytosol] + D-Allose [cytosol] + H+ [cytosol]
   Genes: EcSMS35_4553 and EcSMS35_4554 and EcSMS35_4552

58. aerobactin transport via ABC system (periplasm)
   ATP [cytosol] + Aerobactin [periplasm] + H2O [cytosol] → ADP [cytosol] + Phosphate [cytosol] + Aerobactin [cytosol] + H+ [cytosol]
   Genes: EcSMS35_0165 and EcSMS35_0163 and EcSMS35_0164

59. arbutin transport via PEP:Pyr PTS (periplasm)
   Arbutin [periplasm] + Phosphoenolpyruvate [cytosol] → Pyruvate [cytosol] + Arbutin 6-phosphate [cytosol]
   Genes: EcSMS35_2839 and EcSMS35_2570 and EcSMS35_2571

60. L-ascorbate transport via PEP:Pyr PTS (periplasm)
   L-Ascorbate [periplasm] + Phosphoenolpyruvate [cytosol] → Pyruvate [cytosol] + L-ascorbate-6-phosphate [cytosol]
   Genes: EcSMS35_2570 and EcSMS35_2571 and EcSMS35_4666 and EcSMS35_4665 and EcSMS35_4664

61. L-asparagine transport via ABC system (periplasm)
   ATP [cytosol] + L-Asparagine [periplasm] + H2O [cytosol] → ADP [cytosol] + Phosphate [cytosol] + L-Asparagine [cytosol] + H+ [cytosol]

62. L-asparagine reversible transport via proton symport (periplasm)
   L-Asparagine [periplasm] + H+ [periplasm] ⇌ H+ [cytosol] + L-Asparagine [cytosol]
   Genes: EcSMS35_1718

63. arsenite efflux via ATP hydrolysis (periplasm), EC 3.6.3.16
   ATP [cytosol] + arsenite [cytosol] + H2O [cytosol] → arsenite [periplasm] + Phosphate [cytosol] + ADP [cytosol] + H+ [cytosol]
   Genes: EcSMS35_3794

64. L-aspartate transport via ABC system (periplasm), EC 3.6.3.21
   ATP [cytosol] + L-Aspartate [periplasm] + H2O [cytosol] → L-Aspartate [cytosol] + ADP [cytosol] + Phosphate [cytosol] + H+ [cytosol]
   Genes: EcSMS35_0676 and EcSMS35_0675 and EcSMS35_0674 and EcSMS35_0673

65. L-aspartate transport in via proton symport (periplasm) reversible
   L-Aspartate [periplasm] + H+ [periplasm] ⇌ L-Aspartate [cytosol] + H+ [cytosol]

66. succinate:aspartate antiporter (periplasm)
   L-Aspartate [periplasm] + Succinate [cytosol] ⇌ L-Aspartate [cytosol] + Succinate [periplasm]
   Genes: EcSMS35_4607 or EcSMS35_4589 or EcSMS35_0640 Closed in the default model.

67. succinate transport via proton symport (2 H) (periplasm)
   Succinate [periplasm] + 2 H+ [periplasm] → Succinate [cytosol] + 2 H+ [cytosol]
   Genes: EcSMS35_3836

68. Citrate transport via succinate antiport (periplasm)
   Citrate [periplasm] + Succinate [cytosol] → Citrate [cytosol] + Succinate [periplasm]
   Genes: EcSMS35_0631

69. citrate transport out via proton antiport (periplasm)
   Citrate [cytosol] + H+ [periplasm] → Citrate [periplasm] + H+ [cytosol]

70. Succintate transport via proton symport (3 H) (periplasm)
   Succinate [periplasm] + 3 H+ [periplasm] → Succinate [cytosol] + 3 H+ [cytosol]
   Genes: EcSMS35_4589 or EcSMS35_4607

71. succinate transport out via proton antiport (periplasm)
   Succinate [cytosol] + H+ [periplasm] → Succinate [periplasm] + H+ [cytosol]

72. succinate:fumarate antiporter (periplasm)
   Fumarate [periplasm] + Succinate [cytosol] ⇌ Fumarate [cytosol] + Succinate [periplasm]
   Genes: EcSMS35_4589 or EcSMS35_0640 or EcSMS35_4607 Closed in the default model.

73. succinate:malate antiporter (periplasm)
   L-Malate [periplasm] + Succinate [cytosol] ⇌ Succinate [periplasm] + L-Malate [cytosol]
   Genes: EcSMS35_4607 or EcSMS35_4589 or EcSMS35_0640 Closed in the default model.

74. L-malate transport out via proton antiport (periplasm)
   L-Malate [cytosol] + H+ [periplasm] → L-Malate [periplasm] + H+ [cytosol]

75. Malate transport via proton symport (2 H) (periplasm)
   L-Malate [periplasm] + 2 H+ [periplasm] → L-Malate [cytosol] + 2 H+ [cytosol]
   Genes: EcSMS35_3836

76. Malate transport via proton symport (3 H) (periplasm)
   L-Malate [periplasm] + 3 H+ [periplasm] → L-Malate [cytosol] + 3 H+ [cytosol]
   Genes: EcSMS35_4589 or EcSMS35_4607

77. succinate:D-tartrate antiporter (periplasm)
   D-tartrate [periplasm] + Succinate [cytosol] ⇌ Succinate [periplasm] + D-tartrate [cytosol]
   Genes: EcSMS35_4589 Closed in the default model.

78. Tartrate/succinate antiporter (periplasm)
   L-tartrate [periplasm] + Succinate [cytosol] ⇌ L-tartrate [cytosol] + Succinate [periplasm]
   Genes: EcSMS35_3356

79. Aspartate transport via proton symport (2 H) (periplasm)
   L-Aspartate [periplasm] + 2 H+ [periplasm] → L-Aspartate [cytosol] + 2 H+ [cytosol]
   Genes: EcSMS35_3836

80. L-asparate transport via proton symport (3 H) (periplasm)
   L-Aspartate [periplasm] + 3 H+ [periplasm] → L-Aspartate [cytosol] + 3 H+ [cytosol]
   Genes: EcSMS35_4607 or EcSMS35_4589

81. L-aspartate transport in via proton symport (periplasm)
   L-Aspartate [periplasm] + H+ [periplasm] → L-Aspartate [cytosol] + H+ [cytosol]
   Genes: EcSMS35_4540

82. beta-alanine transport in via proton symport (periplasm)
   beta-Alanine [periplasm] + H+ [periplasm] → beta-Alanine [cytosol] + H+ [cytosol]
   Genes: EcSMS35_4685

83. Biotin transport via proton symport (periplasm)
   Biotin [periplasm] + H+ [periplasm] → Biotin [cytosol] + H+ [cytosol]

84. butanesulfonate transport via ABC system (periplasm)
   ATP [cytosol] + butanesulfonate [periplasm] + H2O [cytosol] → ADP [cytosol] + Phosphate [cytosol] + butanesulfonate [cytosol] + H+ [cytosol]
   Genes: (EcSMS35_2183 and EcSMS35_2186 and EcSMS35_2185) or (EcSMS35_0394 and EcSMS35_0395 and EcSMS35_0396)

85. Butyrate transport via proton symport, reversible (periplasm)
   Butyrate (n-C4:0) [periplasm] + H+ [periplasm] ⇌ Butyrate (n-C4:0) [cytosol] + H+ [cytosol]
   Genes: EcSMS35_2372

86. Cobinamide transport via ABC system (uptake, periplasm), EC 3.6.3.33
   ATP [cytosol] + Cobinamide [periplasm] + H2O [cytosol] → ADP [cytosol] + Phosphate [cytosol] + Cobinamide [cytosol] + H+ [cytosol]
   Genes: EcSMS35_1479 and EcSMS35_1481 and EcSMS35_0170

87. Cob(1)alamin transport via ABC system (periplasm), EC 3.6.3.33
   ATP [cytosol] + Cob(I)alamin [periplasm] + H2O [cytosol] → ADP [cytosol] + Phosphate [cytosol] + Cob(I)alamin [cytosol] + H+ [cytosol]
   Genes: EcSMS35_1479 and EcSMS35_1481 and EcSMS35_0170

88. L-Cysteinylglycine (Cys-Gly) transport via ABC system (periplasm)
   ATP [cytosol] + Cys-Gly [periplasm] + H2O [cytosol] → ADP [cytosol] + Phosphate [cytosol] + Cys-Gly [cytosol] + H+ [cytosol]
   Genes: EcSMS35_3863 and EcSMS35_3862 and EcSMS35_3861 and EcSMS35_3860 and EcSMS35_3859

89. choline transport via ABC system (periplasm)
   ATP [cytosol] + H2O [cytosol] + Choline [periplasm] → ADP [cytosol] + Phosphate [cytosol] + Choline [cytosol] + H+ [cytosol]
   Genes: EcSMS35_0916 and EcSMS35_0915 and EcSMS35_0914 and EcSMS35_0913

90. choline transport via proton symport (periplasm)
   Choline [periplasm] + H+ [periplasm] → Choline [cytosol] + H+ [cytosol]
   Genes: EcSMS35_0345 or EcSMS35_1387

91. chitobiose transport via PEP:Pyr PTS (periplasm)
   N,N'-diacetylchitobiose [periplasm] + Phosphoenolpyruvate [cytosol] → Pyruvate [cytosol] + diacetylchitobiose-6-phosphate [cytosol]
   Genes: EcSMS35_2571

92. CO2 transporter via diffusion (periplasm)
   CO2 [periplasm] ⇌ CO2 [cytosol]
   Genes: none (spontaneous)

93. coprogen transport via ABC system (periplasm)
   ATP [cytosol] + coprogen [periplasm] + H2O [cytosol] → ADP [cytosol] + Phosphate [cytosol] + coprogen [cytosol] + H+ [cytosol]
   Genes: EcSMS35_0165 and EcSMS35_0163 and EcSMS35_0164

94. L-carnitine transport via ABC system (periplasm)
   ATP [cytosol] + H2O [cytosol] + L-Carnitine [periplasm] → L-Carnitine [cytosol] + ADP [cytosol] + Phosphate [cytosol] + H+ [cytosol]
   Genes: EcSMS35_2799 and EcSMS35_2800 and EcSMS35_2801

95. L-carnitine outward transport (H+ antiport)
   L-Carnitine [periplasm] + H+ [periplasm] ⇌ L-Carnitine [cytosol] + H+ [cytosol]
   Genes: EcSMS35_4576

96. Carnitine/butyrobetaine antiporter (periplasm)
   gamma-butyrobetaine [cytosol] + L-Carnitine [periplasm] → L-Carnitine [cytosol] + gamma-butyrobetaine [periplasm]
   Genes: EcSMS35_0041

97. cytosine transport in via proton symport (periplasm)
   Cytosine [periplasm] + H+ [periplasm] → Cytosine [cytosol] + H+ [cytosol]
   Genes: EcSMS35_0367

98. crotonobetaine transport via ABC system (periplasm)
   ATP [cytosol] + crotonobetaine [periplasm] + H2O [cytosol] → ADP [cytosol] + Phosphate [cytosol] + crotonobetaine [cytosol] + H+ [cytosol]
   Genes: EcSMS35_2799 and EcSMS35_2800 and EcSMS35_2801

99. cronobetaine outward transport (H+ antiport)
   crotonobetaine [periplasm] + H+ [periplasm] ⇌ crotonobetaine [cytosol] + H+ [cytosol]
   Genes: EcSMS35_4576

100. Cyanate transport via proton symport (periplasm)
   Cyanate [periplasm] + H+ [periplasm] → H+ [cytosol] + Cyanate [cytosol]
   Genes: EcSMS35_0372

101. D-cysteine uptake via ABC system (periplasm)
   D-Cysteine [periplasm] + ATP [cytosol] + H2O [cytosol] → ADP [cytosol] + Phosphate [cytosol] + D-Cysteine [cytosol] + H+ [cytosol]

102. cytidine transport in via proton symport (periplasm)
   Cytidine [periplasm] + H+ [periplasm] → Cytidine [cytosol] + H+ [cytosol]
   Genes: EcSMS35_2544 or EcSMS35_3108

103. cytidine transport in via proton symport, reversible (periplasm)
   Cytidine [periplasm] + H+ [periplasm] ⇌ Cytidine [cytosol] + H+ [cytosol]
   Genes: EcSMS35_2560

104. D-lactate transport via proton symport (periplasm)
   D-Lactate [periplasm] + H+ [periplasm] ⇌ D-Lactate [cytosol] + H+ [cytosol]
   Genes: EcSMS35_3252

105. deoxyadenosine transport in via proton symport (periplasm)
   Deoxyadenosine [periplasm] + H+ [periplasm] → Deoxyadenosine [cytosol] + H+ [cytosol]
   Genes: EcSMS35_3108 or EcSMS35_2544

106. D-alanine transport in via proton symport (periplasm)
   D-Alanine [periplasm] + H+ [periplasm] → D-Alanine [cytosol] + H+ [cytosol]
   Genes: EcSMS35_4685

107. M-diaminopimelic acid ABC transport (periplasm)
   meso-2,6-Diaminoheptanedioate [periplasm] + ATP [cytosol] + H2O [cytosol] → ADP [cytosol] + Phosphate [cytosol] + meso-2,6-Diaminoheptanedioate [cytosol] + H+ [cytosol]

108. deoxycytidine transport in via proton symport (periplasm)
   Deoxycytidine [periplasm] + H+ [periplasm] → Deoxycytidine [cytosol] + H+ [cytosol]
   Genes: EcSMS35_2544 or EcSMS35_3108

109. 2-dehydro-3-deoxy-D-gluconate transport via proton symport, reversible (periplasm)
   2-Dehydro-3-deoxy-D-gluconate [periplasm] + H+ [periplasm] ⇌ 2-Dehydro-3-deoxy-D-gluconate [cytosol] + H+ [cytosol]
   Genes: EcSMS35_4302

110. deoxyguanosine transport in via proton symport (periplasm)
   Deoxyguanosine [periplasm] + H+ [periplasm] → Deoxyguanosine [cytosol] + H+ [cytosol]
   Genes: EcSMS35_3108

111. Dihydroxyacetone transport via facilitated diffusion (periplasm)
   Dihydroxyacetone [periplasm] ⇌ Dihydroxyacetone [cytosol]

112. deoxyinosine transport in via proton symport (periplasm)
   Deoxyinosine [periplasm] + H+ [periplasm] → Deoxyinosine [cytosol] + H+ [cytosol]
   Genes: EcSMS35_3108

113. Dimethyl sulfoxide transport via diffusion (periplasm)
   Dimethyl sulfoxide [periplasm] ⇌ Dimethyl sulfoxide [cytosol]
   Genes: none (spontaneous)

114. D-serine transport in via proton symport (periplasm)
   D-Serine [periplasm] + H+ [periplasm] → D-Serine [cytosol] + H+ [cytosol]
   Genes: EcSMS35_4685

115. deoxyuridine transport in via proton symport (periplasm)
   Deoxyuridine [periplasm] + H+ [periplasm] → Deoxyuridine [cytosol] + H+ [cytosol]
   Genes: EcSMS35_3108 or EcSMS35_2544

116. ethanolamine transport in via proton symport
   Ethanolamine [periplasm] + H+ [periplasm] → Ethanolamine [cytosol] + H+ [cytosol]

117. ethanesulfonate transport via ABC system (periplasm)
   ATP [cytosol] + ethanesulfonate [periplasm] + H2O [cytosol] → ethanesulfonate [cytosol] + ADP [cytosol] + Phosphate [cytosol] + H+ [cytosol]
   Genes: EcSMS35_2183 and EcSMS35_2186 and EcSMS35_2185

118. ethanol reversible transport via diffusion (periplasm)
   Ethanol [periplasm] ⇌ Ethanol [cytosol]
   Genes: none (spontaneous)

119. Fructose-6-phosphate transport via phosphate antiport (periplasm)
   2 Phosphate [cytosol] + D-Fructose 6-phosphate [periplasm] → 2 Phosphate [periplasm] + D-Fructose 6-phosphate [cytosol]
   Genes: EcSMS35_4031

120. formaldehyde transport via diffusion (periplasm)
   Formaldehyde [periplasm] ⇌ Formaldehyde [cytosol]
   Genes: none (spontaneous)

121. enterochelin transport (secretion)
   Enterochelin [cytosol] + H+ [periplasm] → Enterochelin [periplasm] + H+ [cytosol]
   Genes: EcSMS35_0611

122. D-fructuronate transport via proton symport, reversible (periplasm)
   D-Fructuronate [periplasm] + H+ [periplasm] ⇌ D-Fructuronate [cytosol] + H+ [cytosol]
   Genes: EcSMS35_4848

123. Fructose transport via PEP:Pyr PTS (f6p generating) (periplasm)
   Phosphoenolpyruvate [cytosol] + D-Fructose [periplasm] → Pyruvate [cytosol] + D-Fructose 6-phosphate [cytosol]
   Genes: EcSMS35_1371 and EcSMS35_1370 and EcSMS35_1369 and EcSMS35_2570 and EcSMS35_2571

124. D-fructose transport via PEP:Pyr PTS (periplasm)
   D-Fructose [periplasm] + Phosphoenolpyruvate [cytosol] → Pyruvate [cytosol] + D-Fructose 1-phosphate [cytosol]
   Genes: EcSMS35_2314 and EcSMS35_2316 and EcSMS35_2570 and EcSMS35_2571

125. L-fucose transport via proton symport (periplasm)
   L-Fucose [periplasm] + H+ [periplasm] ⇌ L-Fucose [cytosol] + H+ [cytosol]
   Genes: EcSMS35_2942

126. Fumarate transport via proton symport (2 H) (periplasm)
   Fumarate [periplasm] + 2 H+ [periplasm] → Fumarate [cytosol] + 2 H+ [cytosol]
   Genes: EcSMS35_3836

127. Fumarate transport via proton symport (3 H) (periplasm)
   Fumarate [periplasm] + 3 H+ [periplasm] → Fumarate [cytosol] + 3 H+ [cytosol]
   Genes: EcSMS35_4607 or EcSMS35_4589 or EcSMS35_0640

128. sn-glycerol-3-phosphocholine transport via ABC system (periplasm)
   ATP [cytosol] + sn-Glycero-3-phosphocholine [periplasm] + H2O [cytosol] → ADP [cytosol] + Phosphate [cytosol] + sn-Glycero-3-phosphocholine [cytosol] + H+ [cytosol]
   Genes: EcSMS35_3731 and EcSMS35_3732 and EcSMS35_3729 and EcSMS35_3730

129. sn-glycerol-3-phosphoethanolamine transport via ABC system (periplasm)
   ATP [cytosol] + H2O [cytosol] + sn-Glycero-3-phosphoethanolamine [periplasm] → ADP [cytosol] + Phosphate [cytosol] + sn-Glycero-3-phosphoethanolamine [cytosol] + H+ [cytosol]
   Genes: EcSMS35_3731 and EcSMS35_3732 and EcSMS35_3729 and EcSMS35_3730

130. sn-glycerol-3-phosphoglycerol transport via ABC system (periplasm)
   Glycerophosphoglycerol [periplasm] + ATP [cytosol] + H2O [cytosol] → Glycerophosphoglycerol [cytosol] + ADP [cytosol] + Phosphate [cytosol] + H+ [cytosol]
   Genes: EcSMS35_3731 and EcSMS35_3732 and EcSMS35_3729 and EcSMS35_3730

131. sn-glycerol-3-phosphoethanolamine transport via ABC system (periplasm)
   ATP [cytosol] + sn-Glycero-3-phospho-1-inositol [periplasm] + H2O [cytosol] → ADP [cytosol] + Phosphate [cytosol] + sn-Glycero-3-phospho-1-inositol [cytosol] + H+ [cytosol]
   Genes: EcSMS35_3731 and EcSMS35_3732 and EcSMS35_3729 and EcSMS35_3730

132. sn-glycerol-3-phosphoserine transport via ABC system (periplasm)
   ATP [cytosol] + Glycerophosphoserine [periplasm] + H2O [cytosol] → Glycerophosphoserine [cytosol] + ADP [cytosol] + Phosphate [cytosol] + H+ [cytosol]
   Genes: EcSMS35_3731 and EcSMS35_3732 and EcSMS35_3729 and EcSMS35_3730

133. Glucose-6-phosphate transport via phosphate antiport (periplasm)
   D-Glucose 6-phosphate [periplasm] + 2 Phosphate [cytosol] → D-Glucose 6-phosphate [cytosol] + 2 Phosphate [periplasm]
   Genes: EcSMS35_4031

134. L-galactonate transport via proton symport (periplasm)
   L-Galactonate [periplasm] + H+ [periplasm] → L-Galactonate [cytosol] + H+ [cytosol]
   Genes: EcSMS35_4901

135. D-galactonate transport via proton symport (periplasm)
   D-Galactonate [periplasm] + H+ [periplasm] → D-Galactonate [cytosol] + H+ [cytosol]
   Genes: EcSMS35_4055

136. D-galactarte transport via proton symport, reversible (periplasm)
   D-Galactarate [periplasm] + H+ [periplasm] ⇌ D-Galactarate [cytosol] + H+ [cytosol]
   Genes: EcSMS35_2927 or EcSMS35_3422

137. Galactitol transport via PEP:Pyr PTS (periplasm)
   Phosphoenolpyruvate [cytosol] + Galactitol [periplasm] → Galactitol 1-phosphate [cytosol] + Pyruvate [cytosol]
   Genes: EcSMS35_0970 and EcSMS35_0971 and EcSMS35_0972 and EcSMS35_2570 and EcSMS35_2571

138. D-galacturonate transport via proton symport, reversible (periplasm)
   D-Galacturonate [periplasm] + H+ [periplasm] ⇌ D-Galacturonate [cytosol] + H+ [cytosol]
   Genes: EcSMS35_3385

139. D-galactose transport via ABC system (periplasm), EC 3.6.3.17
   ATP [cytosol] + D-Galactose [periplasm] + H2O [cytosol] → ADP [cytosol] + Phosphate [cytosol] + D-Galactose [cytosol] + H+ [cytosol]
   Genes: (EcSMS35_2296 and EcSMS35_2297 and EcSMS35_2295) or (EcSMS35_4708 and EcSMS35_4705 and EcSMS35_4706 and EcSMS35_4707)

140. D-galactose transport in via proton symport (periplasm)
   D-Galactose [periplasm] + H+ [periplasm] → D-Galactose [cytosol] + H+ [cytosol]
   Genes: EcSMS35_3085

141. D-Glucosamine 6-phosphate transport via phosphate antiport (periplasm)
   2 Phosphate [cytosol] + D-Glucosamine 6-phosphate [periplasm] → 2 Phosphate [periplasm] + D-Glucosamine 6-phosphate [cytosol]
   Genes: EcSMS35_4031

142. D-glucosamine transport via PEP:Pyr PTS (periplasm)
   Phosphoenolpyruvate [cytosol] + D-Glucosamine [periplasm] → Pyruvate [cytosol] + D-Glucosamine 6-phosphate [cytosol]
   Genes: EcSMS35_1371 and EcSMS35_1370 and EcSMS35_1369 and EcSMS35_2570 and EcSMS35_2571

143. D-gluconate transport via proton symport, reversible (periplasm)
   D-Gluconate [periplasm] + H+ [periplasm] ⇌ D-Gluconate [cytosol] + H+ [cytosol]
   Genes: EcSMS35_4848 or EcSMS35_3719 or EcSMS35_3696 or EcSMS35_4746

144. D-glucarate transport via proton symport, reversible (periplasm)
   D-Glucarate [periplasm] + H+ [periplasm] ⇌ H+ [cytosol] + D-Glucarate [cytosol]
   Genes: EcSMS35_3422 or EcSMS35_2927

145. D-glucuronate transport via proton symport, reversible (periplasm)
   D-Glucuronate [periplasm] + H+ [periplasm] ⇌ D-Glucuronate [cytosol] + H+ [cytosol]
   Genes: EcSMS35_4302 or EcSMS35_3385

146. D-glucose transport via ABC system (periplasm), EC 3.6.3.17
   ATP [cytosol] + D-Glucose [periplasm] + H2O [cytosol] → ADP [cytosol] + Phosphate [cytosol] + D-Glucose [cytosol] + H+ [cytosol]
   Genes: EcSMS35_2296 and EcSMS35_2297 and EcSMS35_2295

147. D-glucose transport via PEP:Pyr PTS (periplasm)
   D-Glucose [periplasm] + Phosphoenolpyruvate [cytosol] → Pyruvate [cytosol] + D-Glucose 6-phosphate [cytosol]
   Genes: (EcSMS35_2572 and EcSMS35_1578 and EcSMS35_2570 and EcSMS35_2571) or (EcSMS35_2572 and EcSMS35_2026 and EcSMS35_2570 and EcSMS35_2571) or (EcSMS35_1371 and EcSMS35_1370 and EcSMS35_1369 and EcSMS35_2570 and EcSMS35_2571)

148. D-glucose transport in via proton symport (periplasm)
   D-Glucose [periplasm] + H+ [periplasm] → D-Glucose [cytosol] + H+ [cytosol]
   Genes: EcSMS35_3085

149. L-glutamine transport via ABC system (periplasm), EC 3.6.3.21
   ATP [cytosol] + L-Glutamine [periplasm] + H2O [cytosol] → ADP [cytosol] + Phosphate [cytosol] + L-Glutamine [cytosol] + H+ [cytosol]
   Genes: EcSMS35_0835 and EcSMS35_0834 and EcSMS35_0833

150. L-glutamate transport via ABC system (periplasm), EC 3.6.3.21
   ATP [cytosol] + L-Glutamate [periplasm] + H2O [cytosol] → L-Glutamate [cytosol] + ADP [cytosol] + Phosphate [cytosol] + H+ [cytosol]
   Genes: EcSMS35_0676 and EcSMS35_0675 and EcSMS35_0674 and EcSMS35_0673

151. 4-aminobutyrate/glutamate antiport (periplasm)
   L-Glutamate [periplasm] + 4-Aminobutanoate [cytosol] ⇌ 4-Aminobutanoate [periplasm] + L-Glutamate [cytosol]
   Genes: EcSMS35_1681

152. 4-aminobutyrate transport in via proton symport (periplasm)
   H+ [periplasm] + 4-Aminobutanoate [periplasm] → 4-Aminobutanoate [cytosol] + H+ [cytosol]
   Genes: EcSMS35_2783

153. L-glutamate transport via proton symport, reversible (periplasm)
   L-Glutamate [periplasm] + H+ [periplasm] ⇌ H+ [cytosol] + L-Glutamate [cytosol]
   Genes: EcSMS35_4540

154. Na+/glutamate symport (periplasm)
   L-Glutamate [periplasm] + Sodium [periplasm] → Sodium [cytosol] + L-Glutamate [cytosol]
   Genes: EcSMS35_3988

155. Glyceraldehyde facilitated diffusion (periplasm)
   D-Glyceraldehyde [periplasm] ⇌ D-Glyceraldehyde [cytosol]
   Genes: EcSMS35_4367

156. Glycine betaine transport via ABC system (periplasm)
   ATP [cytosol] + H2O [cytosol] + Glycine betaine [periplasm] → Glycine betaine [cytosol] + ADP [cytosol] + Phosphate [cytosol] + H+ [cytosol]
   Genes: EcSMS35_0916 and EcSMS35_0915 and EcSMS35_0914 and EcSMS35_0913

157. Glycine betaine transport via proton symport (periplasm)
   H+ [periplasm] + Glycine betaine [periplasm] → Glycine betaine [cytosol] + H+ [cytosol]
   Genes: EcSMS35_1387 or EcSMS35_4576

158. sn-Glycerol 2-phosphate transport via ABC system (periplasm)
   Glycerol 2-phosphate [periplasm] + ATP [cytosol] + H2O [cytosol] → Glycerol 2-phosphate [cytosol] + ADP [cytosol] + Phosphate [cytosol] + H+ [cytosol]
   Genes: EcSMS35_3731 and EcSMS35_3732 and EcSMS35_3729 and EcSMS35_3730

159. sn-Glycerol 3-phosphate transport via ABC system (periplasm), EC 3.6.3.20
   Glycerol 3-phosphate [periplasm] + ATP [cytosol] + H2O [cytosol] → ADP [cytosol] + Phosphate [cytosol] + Glycerol 3-phosphate [cytosol] + H+ [cytosol]
   Genes: EcSMS35_3731 and EcSMS35_3732 and EcSMS35_3729 and EcSMS35_3730

160. Glycerol-3-phosphate : phosphate antiporter (periplasm)
   Glycerol 3-phosphate [periplasm] + Phosphate [cytosol] → Glycerol 3-phosphate [cytosol] + Phosphate [periplasm]
   Genes: EcSMS35_2392

161. D-glycerate transport via proton symport, reversible (periplasm)
   (R)-Glycerate [periplasm] + H+ [periplasm] ⇌ (R)-Glycerate [cytosol] + H+ [cytosol]
   Genes: EcSMS35_2927 or EcSMS35_3422

162. glycolate transport via proton symport, reversible (periplasm)
   Glycolate [periplasm] + H+ [periplasm] ⇌ Glycolate [cytosol] + H+ [cytosol]
   Genes: EcSMS35_3252

163. glycolate transport via sodium symport (periplasm)
   Glycolate [periplasm] + Sodium [periplasm] → Sodium [cytosol] + Glycolate [cytosol]
   Genes: EcSMS35_4529

164. glycerol transport via channel (periplasm)
   Glycerol [cytosol] ⇌ Glycerol [periplasm]
   Genes: EcSMS35_4367 (can also be spontaneous)

165. glycine transport in via proton symport (periplasm)
   Glycine [periplasm] + H+ [periplasm] → Glycine [cytosol] + H+ [cytosol]
   Genes: EcSMS35_4685 or EcSMS35_1387

166. glycine reversible transport via proton symport (periplasm)
   Glycine [periplasm] + H+ [periplasm] ⇌ Glycine [cytosol] + H+ [cytosol]

167. glycine transport in via sodium symport (periplasm)
   Glycine [periplasm] + Sodium [periplasm] → Sodium [cytosol] + Glycine [cytosol]
   Genes: EcSMS35_0006

168. guanosine transport in via proton symport (periplasm)
   Guanosine [periplasm] + H+ [periplasm] → Guanosine [cytosol] + H+ [cytosol]
   Genes: EcSMS35_3108

169. guanine transport in via proton symport (periplasm)
   Guanine [periplasm] + H+ [periplasm] → Guanine [cytosol] + H+ [cytosol]
   Genes: EcSMS35_3989

170. Guanine transport via diffusion (periplasm)
   Guanine [periplasm] ⇌ Guanine [cytosol]

171. H2O transport via diffusion (periplasm)
   H2O [periplasm] ⇌ H2O [cytosol]
   Genes: EcSMS35_2285 (can also be spontaneous)

172. h2s transport (periplasm)
   Hydrogen sulfide [cytosol] → Hydrogen sulfide [periplasm]
   Genes: none (spontaneous)

173. hydrogen transport diffusion (periplasm)
   H2 [periplasm] ⇌ H2 [cytosol]
   Genes: none (spontaneous)

174. 3-hydroxycinnamic acid transport via proton symport, reversible (periplasm)
   3-hydroxycinnamic acid [periplasm] + H+ [periplasm] ⇌ 3-hydroxycinnamic acid [cytosol] + H+ [cytosol]
   Genes: EcSMS35_0384